A KEGG organism pathway
Organism: Hydrogenophaga sp. YM1 (Prokaryotes > Bacteria > Betaproteobacteria > Hydrogenophaga)
The steps and any description are KEGG's general ones. This genome's genes are matched to them by orthology.

## Reaction sequence 1
1. L-Valine <=> 3-Methyl-2-oxobutanoic acid. L-Valine + 2-Oxoglutarate <=> 3-Methyl-2-oxobutanoic acid + L-Glutamate (R01214, EC 2.6.1.42). Catalysed by branched-chain amino acid aminotransferase: JNX00_01515.
2. 3-Methyl-2-oxobutanoic acid => 2-Dehydropantoate. 5,10-Methylenetetrahydrofolate + 3-Methyl-2-oxobutanoic acid + H2O <=> Tetrahydrofolate + 2-Dehydropantoate (R01226, EC 2.1.2.11). Catalysed by 3-methyl-2-oxobutanoate hydroxymethyltransferase: panB (JNX00_17340).
3. 2-Dehydropantoate <=> (R)-Pantoate. (R)-Pantoate + NADP+ <=> 2-Dehydropantoate + NADPH + H+ (R02472, EC 1.1.1.169). Catalysed by 2-dehydropantoate 2-reductase: JNX00_01595.
4. New starting compound: L-Aspartate => beta-Alanine. L-Aspartate <=> beta-Alanine + CO2 (R00489, EC 4.1.1.11). Catalysed by aspartate 1-decarboxylase: JNX00_21580.
5. (R)-Pantoate + beta-Alanine => Pantothenate. ATP + (R)-Pantoate + beta-Alanine <=> AMP + Diphosphate + Pantothenate (R02473, EC 6.3.2.1). Catalysed by pantoate--beta-alanine ligase: JNX00_17345.

## Reaction sequence 2
1. Pantothenate => D-4'-Phosphopantothenate. ATP + Pantothenate <=> ADP + D-4'-Phosphopantothenate (R03018, EC 2.7.1.33). Catalysed by type III pantothenate kinase: JNX00_18060.
2. D-4'-Phosphopantothenate => (R)-4'-Phosphopantothenoyl-L-cysteine. CTP + D-4'-Phosphopantothenate + L-Cysteine <=> CMP + Diphosphate + (R)-4'-Phosphopantothenoyl-L-cysteine (R04231, EC 6.3.2.5). Catalysed by phosphopantothenoylcysteine decarboxylase / phosphopantothenate---cysteine ligase: coaBC (JNX00_14325).
3. (R)-4'-Phosphopantothenoyl-L-cysteine => Pantetheine 4'-phosphate. (R)-4'-Phosphopantothenoyl-L-cysteine <=> Pantetheine 4'-phosphate + CO2 (R03269, EC 4.1.1.36). Catalysed by phosphopantothenoylcysteine decarboxylase / phosphopantothenate---cysteine ligase: coaBC.
4. Pantetheine 4'-phosphate <=> Dephospho-CoA. ATP + Pantetheine 4'-phosphate <=> Diphosphate + Dephospho-CoA (R03035, EC 2.7.7.3). Catalysed by pantetheine-phosphate adenylyltransferase: coaD (JNX00_16390).
5. Dephospho-CoA => CoA. ATP + Dephospho-CoA <=> ADP + CoA (R00130, EC 2.7.1.24). Catalysed by dephospho-CoA kinase: JNX00_05045.

## Further reactions
  3-Aminopropanal => beta-Alanine. 3-Aminopropanal + NAD+ + H2O <=> beta-Alanine + NADH + H+ (R00904, EC 1.2.1.3). Catalysed by aldehyde dehydrogenase (NAD+): JNX00_01630, JNX00_09625.
  CoA + Apo-[acyl-carrier protein] => Acyl-carrier protein + Adenosine 3',5'-bisphosphate. CoA + Apo-[acyl-carrier protein] <=> Adenosine 3',5'-bisphosphate + Acyl-carrier protein (R01625, EC 2.7.8.7, 2.7.8.-). Catalysed by holo-[acyl-carrier protein] synthase: JNX00_15865; 4'-phosphopantetheinyl transferase: JNX00_09200.
  Pyruvate => (S)-2-Acetolactate. (S)-2-Acetolactate + CO2 <=> 2 Pyruvate (R00226, EC 2.2.1.6). Catalysed by acetolactate synthase I/II/III large subunit: JNX00_03780, JNX00_10260, JNX00_14595; acetolactate synthase I/III small subunit: ilvN (JNX00_14590).
  (S)-2-Acetolactate => (R)-2,3-Dihydroxy-3-methylbutanoate. (R)-2,3-Dihydroxy-3-methylbutanoate + NADP+ <=> (S)-2-Acetolactate + NADPH + H+ (R04439, EC 1.1.1.86). Catalysed by ketol-acid reductoisomerase: ilvC (JNX00_08040), ilvC (JNX00_14585).
  (R)-2,3-Dihydroxy-3-methylbutanoate => 3-Methyl-2-oxobutanoic acid. (R)-2,3-Dihydroxy-3-methylbutanoate <=> 3-Methyl-2-oxobutanoic acid + H2O (R04441, EC 4.2.1.9). Catalysed by dihydroxy-acid dehydratase: JNX00_10680, ilvD (JNX00_14145).
  5,6-Dihydrouracil => 3-Ureidopropionate. 5,6-Dihydrouracil + H2O <=> 3-Ureidopropionate (R02269, EC 3.5.2.2). Catalysed by dihydropyrimidinase: hydA (JNX00_00125).
  3-Ureidopropionate => beta-Alanine. 3-Ureidopropionate + H2O <=> beta-Alanine + CO2 + Ammonia (R00905, EC 3.5.1.6). Catalysed by beta-ureidopropionase / N-carbamoyl-L-amino-acid hydrolase: uraD (JNX00_16050).
  Pantetheine => Pantetheine 4'-phosphate. ATP + Pantetheine <=> ADP + Pantetheine 4'-phosphate (R02971, EC 2.7.1.33). Catalysed by type III pantothenate kinase: JNX00_18060.
  N-((R)-Pantothenoyl)-L-cysteine => (R)-4'-Phosphopantothenoyl-L-cysteine. ATP + N-((R)-Pantothenoyl)-L-cysteine <=> ADP + (R)-4'-Phosphopantothenoyl-L-cysteine (R04391, EC 2.7.1.33). Catalysed by type III pantothenate kinase: JNX00_18060.

Name of this pathway: Pantothenate and CoA biosynthesis - Hydrogenophaga sp. YM1
KEGG pathway hyy00770
Class: Metabolism > Metabolism of cofactors and vitamins

## Modules complete in this genome
  Valine/isoleucine biosynthesis, pyruvate => valine / 2-oxobutanoate => isoleucine (M00019)
  Pantothenate biosynthesis, valine/L-aspartate => pantothenate (M00119)
  Coenzyme A biosynthesis, pantothenate => CoA (M00120)
